One subsystem of iML1515_TRBA (SchubertP/DeleteriousGenes), a genome-scale metabolic model of Escherichia coli str. K-12 substr. MG1655: 18 reactions and 19 genes.
The model file names no subsystems; reactions are grouped by the subsystem or pathway that their identifiers have in BiGG, VMH, KEGG or MetaCyc, so a group may be only a fragment of its pathway.

1. Allantoinase, EC 3.5.2.5
   Allantoin + H2O => Allantoate + H+ + flux forward coupling for R_ALLTN + fwd efficiency ALLTN_enzyme  (cytosol)
   Genes: allB [b0512]
   Rhea 30819, 30820; MetaNetX MNXR95769

2. Allantoate amidinohydrolase
   Allantoate + H2O + 2 H+ => CO2 + Ammonium + S-ureidoglycine + fwd efficiency ALLTAMH2_enzyme  (cytosol)
   Genes: allC [b0516]

3. Ureidoglycine aminohydrolase
   H2O + S-ureidoglycine => Ammonium + (-)-Ureidoglycolate + fwd efficiency UGCIAMH_enzyme  (cytosol)
   Genes: allE [b0515]

4. Ureidoglycolate hydrolase, EC 3.5.1.116, 3.5.3.19
   H2O + 2 H+ + (-)-Ureidoglycolate => CO2 + Glyoxylate + 2 Ammonium + flux forward coupling for R_UGLYCH + fwd efficiency UGLYCH_enzyme  (cytosol)
   Genes: allA [b0505]
   Rhea 19809, 19810; KEGG R00469; MetaNetX MNXR105091

5. Cyanate aminohydrolase, EC 4.2.1.104
   Cyanate + 3 H+ + Bicarbonate => 2 CO2 + Ammonium + flux forward coupling for R_CYNTAH + fwd efficiency CYNTAH_enzyme  (cytosol)
   Genes: cynS [b0340]
   Rhea 11120, 11121; KEGG R10079; MetaNetX MNXR138188

6. Carbamate kinase, EC 2.7.2.2
   ATP + CO2 + Ammonium => ADP + Carbamoyl phosphate + 2 H+ + flux forward coupling for R_CBMKr + fwd efficiency CBMKr_enzyme  (cytosol)
   Genes: ybcF [b0521]
   Rhea 10152, 10153; KEGG R00150; MetaNetX MNXR96482

7. Carbamate kinase (rev), EC 2.7.2.2
   ADP + Carbamoyl phosphate + 2 H+ => ATP + CO2 + Ammonium + flux reverse coupling for R_CBMKr + rev efficiency CBMKr_enzyme  (cytosol)
   Genes: ybcF [b0521]
   Rhea 10152, 10153; KEGG R00150; MetaNetX MNXR96482

8. Nitrate reductase (Ubiquinol-8)
   Nitrate [periplasm] + Ubiquinol-8 [cytosol] => H2O [periplasm] + Nitrite [periplasm] + Ubiquinone-8 [cytosol] + flux forward coupling for R_NO3R1bpp [cytosol] + fwd efficiency NO3R1bpp_enzyme [cytosol]
   Genes: napC [b2202] and napB [b2203] and napH [b2204] and napG [b2205] and napA [b2206]
   Rhea 29123, 29124; MetaNetX MNXR101987

9. Nitrite Reductase (Menaquinole-8, periplasm)
   2 H+ [periplasm] + 3 Menaquinol 8 [cytosol] + Nitrite [periplasm] => 2 H2O [periplasm] + 3 Menaquinone 8 [cytosol] + Ammonium [periplasm] + flux forward coupling for R_NTRIR4pp [cytosol] + fwd efficiency NTRIR4pp_enzyme [cytosol]
   Genes: nrfA [b4070] and nrfB [b4071] and nrfC [b4072] and nrfD [b4073]
   Rhea 29163, 29164; MetaNetX MNXR102065

10. Nitrite Reductase (Ubiquinole-8, periplasm)
   2 H+ [periplasm] + Nitrite [periplasm] + 3 Ubiquinol-8 [cytosol] => 2 H2O [periplasm] + Ammonium [periplasm] + 3 Ubiquinone-8 [cytosol] + flux forward coupling for R_NTRIR3pp [cytosol] + fwd efficiency NTRIR3pp_enzyme [cytosol]
   Genes: nrfA [b4070] and nrfB [b4071] and nrfC [b4072] and nrfD [b4073]
   Rhea 29155, 29156; MetaNetX MNXR102064

11. Nitrate reductase (Menaquinol-8) (periplasm), EC 1.7.99.4
   Menaquinol 8 [cytosol] + Nitrate [periplasm] => H2O [periplasm] + Menaquinone 8 [cytosol] + Nitrite [periplasm] + flux forward coupling for R_NO3R2bpp [cytosol] + fwd efficiency NO3R2bpp_enzyme [cytosol]
   Genes: napC [b2202] and napB [b2203] and napA [b2206]
   MetaNetX MNXR101989

12. Nitric oxide dioxygenase, EC 1.14.12.17
   NADPH + 2 Nitric oxide + 2 O2 => H+ + NADP+ + 2 Nitrate + fwd efficiency NODOy_enzyme  (cytosol)
   Genes: hmp [b2552]
   Rhea 19465, 19466; KEGG R05725; MetaNetX MNXR101997

13. Nitric oxide dioxygenase, EC 1.14.12.17
   NADH + 2 Nitric oxide + 2 O2 => H+ + NAD+ + 2 Nitrate + fwd efficiency NODOx_enzyme  (cytosol)
   Genes: hmp [b2552]
   Rhea 19469, 19470; KEGG R05724; MetaNetX MNXR101996

14. NADH:flavorubredoxin oxidoreductase, EC 1.7.1.14
   H+ + NADH + 2 Nitric oxide => H2O + Nitrous oxide + NAD+ + fwd efficiency NHFRBO_enzyme  (cytosol)
   Genes: norV [b2710] and norW [b2711]
   Rhea 29607, 29608; KEGG R02492; MetaNetX MNXR101954

15. 4-(2-Aminoethyl)-1,2-benzenediol:oxygen oxidoreductase(deaminating)(flavin-containing), EC 1.4.3.21, 1.4.3.4, 1.4.9.2, 1.4.99.4
   Dopamine [periplasm] + H2O [periplasm] + O2 [periplasm] => 3,4-Dihydroxyphenylacetaldehyde [periplasm] + Hydrogen peroxide [periplasm] + Ammonium [periplasm] + flux forward coupling for R_42A12BOOXpp [cytosol] + fwd efficiency 42A12BOOXpp_enzyme [cytosol]
   Genes: tynA [b1386]
   Rhea 27946, 27947; KEGG R04300; MetaNetX MNXR94989

16. Tyramine:oxygen oxidoreductase(deaminating)(flavin-containing) (periplasm), EC 1.4.3.21, 1.4.3.22, 1.4.3.4, 1.4.9.2, 1.4.99.4
   H2O [periplasm] + O2 [periplasm] + Tyramine [periplasm] => 4-Hydroxyphenylacetaldehyde [periplasm] + Hydrogen peroxide [periplasm] + Ammonium [periplasm] + flux forward coupling for R_TYROXDApp [cytosol] + fwd efficiency TYROXDApp_enzyme [cytosol]
   Genes: tynA [b1386]
   Rhea 30591, 30592; KEGG R02382; MetaNetX MNXR104996

17. Phenethylamine oxidase, EC 1.4.3.21, 1.4.3.22, 1.4.3.4, 1.4.3.6
   H2O [periplasm] + O2 [periplasm] + Phenethylamine [periplasm] => Hydrogen peroxide [periplasm] + Ammonium [periplasm] + Phenylacetaldehyde [periplasm] + flux forward coupling for R_PEAMNOpp [cytosol] + fwd efficiency PEAMNOpp_enzyme [cytosol]
   Genes: tynA [b1386]
   Rhea 25265, 25266; KEGG R02613; MetaNetX MNXR102461

18. Oxamate transcarbamoylase, EC 2.1.3.5
   Oxalureate + Phosphate => Carbamoyl phosphate + Oxamate + flux forward coupling for R_OXAMTC  (cytosol)
   Rhea 22984, 22985; KEGG R02937; MetaNetX MNXR102236

Genes: allB, cynS, allA, ybcF, napC, napB, napH, napG, napA, hmp, norV, norW, tynA, nrfA, nrfB, nrfC, nrfD, allC, allE

Subsystem: Nitrogen Metabolism